A KEGG organism pathway
Organism: Natrarchaeobaculum sulfurireducens AArc1 (Prokaryotes > Archaea > Methanobacteriota > Natrarchaeobaculum)
Projected from a reference pathway through KEGG orthologs, so not all of it need apply to this organism.

[Reaction sequence 1]
Step 1: Chorismate => Anthranilate. Chorismate + Ammonia <=> Anthranilate + Pyruvate + H2O (R00985, EC 4.1.3.27). Catalysed by anthranilate synthase component I: AArc1_0486, AArc1_1686, AArc1_2793; anthranilate synthase component II: AArc1_0487, AArc1_1687, AArc1_2794. Alternatively: Chorismate + L-Glutamine <=> Anthranilate + Pyruvate + L-Glutamate (R00986, EC 4.1.3.27). Catalysed by anthranilate synthase component I: AArc1_0486, AArc1_1686, AArc1_2793; anthranilate synthase component II: AArc1_0487, AArc1_1687, AArc1_2794.
Step 2: Anthranilate <=> N-(5-Phospho-D-ribosyl)anthranilate. N-(5-Phospho-D-ribosyl)anthranilate + Diphosphate <=> Anthranilate + 5-Phospho-alpha-D-ribose 1-diphosphate (R01073, EC 2.4.2.18). Catalysed by anthranilate phosphoribosyltransferase: AArc1_1684.
Step 3: N-(5-Phospho-D-ribosyl)anthranilate <=> 1-(2-Carboxyphenylamino)-1-deoxy-D-ribulose 5-phosphate (R03509, EC 5.3.1.24). Catalysed by phosphoribosylanthranilate isomerase: AArc1_1685.
Step 4: 1-(2-Carboxyphenylamino)-1-deoxy-D-ribulose 5-phosphate <=> Indoleglycerol phosphate. 1-(2-Carboxyphenylamino)-1-deoxy-D-ribulose 5-phosphate <=> Indoleglycerol phosphate + CO2 + H2O (R03508, EC 4.1.1.48). Catalysed by indole-3-glycerol phosphate synthase: AArc1_2144.
Step 5: Indoleglycerol phosphate <=> L-Tryptophan. L-Serine + Indoleglycerol phosphate <=> L-Tryptophan + D-Glyceraldehyde 3-phosphate + H2O (R02722, EC 4.2.1.20). Catalysed by tryptophan synthase alpha chain: AArc1_2142; tryptophan synthase beta chain: AArc1_2143.

[Reaction sequence 2 (genes listed for only part of it)]
Step 1: Phosphoenolpyruvate + D-Erythrose 4-phosphate => 2-Dehydro-3-deoxy-D-arabino-heptonate 7-phosphate. Reaction R01826. No gene is listed for this step.
Step 2: 2-Dehydro-3-deoxy-D-arabino-heptonate 7-phosphate => 3-Dehydroquinate. Reaction R03083. No gene is listed for this step.
Step 3: 3-Dehydroquinate <=> 3-Dehydroshikimate. 3-Dehydroquinate <=> 3-Dehydroshikimate + H2O (R03084, EC 4.2.1.10). Catalysed by 3-dehydroquinate dehydratase I: AArc1_2807.
Step 4: 3-Dehydroshikimate <=> Shikimate. Shikimate + NADP+ <=> 3-Dehydroshikimate + NADPH + H+ (R02413, EC 1.1.1.25). Catalysed by shikimate dehydrogenase: AArc1_2791.
Step 5: Shikimate => Shikimate 3-phosphate. ATP + Shikimate <=> ADP + Shikimate 3-phosphate (R02412, EC 2.7.1.71). Catalysed by shikimate kinase: AArc1_1193.
Step 6: Shikimate 3-phosphate <=> 5-O-(1-Carboxyvinyl)-3-phosphoshikimate. Phosphoenolpyruvate + Shikimate 3-phosphate <=> Orthophosphate + 5-O-(1-Carboxyvinyl)-3-phosphoshikimate (R03460, EC 2.5.1.19). Catalysed by 3-phosphoshikimate 1-carboxyvinyltransferase: AArc1_2084.
Step 7: 5-O-(1-Carboxyvinyl)-3-phosphoshikimate => Chorismate. 5-O-(1-Carboxyvinyl)-3-phosphoshikimate <=> Chorismate + Orthophosphate (R01714, EC 4.2.3.5). Catalysed by chorismate synthase: AArc1_2081.

[Reaction sequence 3]
Step 1: Chorismate <=> Prephenate (R01715, EC 5.4.99.5). Catalysed by chorismate mutase: AArc1_1194.
Step 2: Prephenate => Phenylpyruvate. Prephenate <=> Phenylpyruvate + H2O + CO2 (R01373, EC 4.2.1.51). Catalysed by prephenate dehydratase: AArc1_3414.
Step 3: Phenylpyruvate <=> L-Phenylalanine. L-Phenylalanine + 2-Oxoglutarate <=> Phenylpyruvate + L-Glutamate (R00694, EC 2.6.1.1, 2.6.1.9). Catalysed by aspartate aminotransferase: AArc1_1627, AArc1_2579, AArc1_3125; histidinol-phosphate aminotransferase: AArc1_1441.

[Reaction sequence 4]
Step 1: Chorismate <=> Prephenate. Reaction R01715 (AArc1_1194), as in step 1 of reaction sequence 3.
Step 2: Prephenate <=> 3-(4-Hydroxyphenyl)pyruvate. Prephenate + NAD+ <=> 3-(4-Hydroxyphenyl)pyruvate + CO2 + NADH + H+ (R01728, EC 1.3.1.12). Catalysed by prephenate dehydrogenase: AArc1_1910.
Step 3: 3-(4-Hydroxyphenyl)pyruvate <=> L-Tyrosine. L-Tyrosine + 2-Oxoglutarate <=> 3-(4-Hydroxyphenyl)pyruvate + L-Glutamate (R00734, EC 2.6.1.1, 2.6.1.9). Catalysed by aspartate aminotransferase: AArc1_1627, AArc1_2579, AArc1_3125; histidinol-phosphate aminotransferase: AArc1_1441.

[Further reactions]
L-Arogenate => L-Phenylalanine. L-Arogenate <=> L-Phenylalanine + H2O + CO2 (R00691, EC 4.2.1.51). Catalysed by prephenate dehydratase: AArc1_3414.
Indoleglycerol phosphate <=> Indole. Indoleglycerol phosphate <=> Indole + D-Glyceraldehyde 3-phosphate (R02340, EC 4.2.1.20). Catalysed by tryptophan synthase alpha chain: AArc1_2142; tryptophan synthase beta chain: AArc1_2143.
Indole => L-Tryptophan. L-Serine + Indole <=> L-Tryptophan + H2O (R00674, EC 4.2.1.20). Catalysed by tryptophan synthase alpha chain: AArc1_2142; tryptophan synthase beta chain: AArc1_2143.
6-Deoxy-5-ketofructose 1-phosphate + L-Aspartate 4-semialdehyde => 2-Amino-3,7-dideoxy-D-threo-hept-6-ulosonic acid. L-Aspartate 4-semialdehyde + 6-Deoxy-5-ketofructose 1-phosphate <=> 2-Amino-3,7-dideoxy-D-threo-hept-6-ulosonic acid + Hydroxypyruvaldehyde phosphate (R08568, EC 2.2.1.10). Catalysed by fructose-bisphosphate aldolase / 2-amino-3,7-dideoxy-D-threo-hept-6-ulosonate synthase: AArc1_2141.
2-Amino-3,7-dideoxy-D-threo-hept-6-ulosonic acid => 3-Dehydroquinate. 2-Amino-3,7-dideoxy-D-threo-hept-6-ulosonic acid + H2O + NAD+ <=> 3-Dehydroquinate + Ammonia + NADH + H+ (R08569, EC 1.4.1.24). Catalysed by 3-dehydroquinate synthase II: AArc1_2810.

The pathway described above: Phenylalanine, tyrosine and tryptophan biosynthesis - Natrarchaeobaculum sulfurireducens AArc1
KEGG pathway nan00400
Class: Metabolism > Amino acid metabolism

[Modules complete in this genome]
Tryptophan biosynthesis, chorismate => tryptophan (M00023)
